Cardiolipin Biosynthesis CL(a-15:0/a-15:0/a-15:0/a-25:0) (SMP0413880)

Organism: Mus musculus
Category: Metabolite Pathway / Metabolic

Summary:
Cardiolipin (CL) is an important component of the inner mitochondrial membrane where it constitutes about 20% of the total lipid composition. It is essential for the optimal function of numerous enzymes that are involved in mitochondrial energy metabolism (Wikipedia). Cardiolipin biosynthesis occurs mainly in the mitochondria, but there also exists an alternative synthesis route for CDP-diacylglycerol that takes place in the endoplasmic reticulum. This second route may supplement this pathway. All membrane-localized enzymes are coloured dark green in the image. First, dihydroxyacetone phosphate (or glycerone phosphate) from glycolysis is used by the cytosolic enzyme glycerol-3-phosphate dehydrogenase [NAD(+)] to synthesize sn-glycerol 3-phosphate. Second, the mitochondrial outer membrane enzyme glycerol-3-phosphate acyltransferase esterifies an acyl-group to the sn-1 position of sn-glycerol 3-phosphate to form 1-acyl-sn-glycerol 3-phosphate (lysophosphatidic acid or LPA). Third, the enzyme 1-acyl-sn-glycerol-3-phosphate acyltransferase converts LPA into phosphatidic acid (PA or 1,2-diacyl-sn-glycerol 3-phosphate) by esterifying an acyl-group to the sn-2 position of the glycerol backbone. PA is then transferred to the inner mitochondrial membrane to continue cardiolipin synthesis. Fourth, magnesium-dependent phosphatidate cytidylyltransferase catalyzes the conversion of PA into CDP-diacylglycerol. Fifth, CDP-diacylglycerol--glycerol-3-phosphate 3-phosphatidyltransferase synthesizes phosphatidylglycerophosphate (PGP). Sixth, phosphatidylglycerophosphatase and protein-tyrosine phosphatase dephosphorylates PGP to form phosphatidylglycerol (PG). Last, cardiolipin synthase catalyzes the synthesis of cardiolipin by transferring a phosphatidyl group from a second CDP-diacylglycerol to PG. It requires a divalent metal cation cofactor.

References:
PMID 3027100, PMID 3755721, PMID 3015943, PMID 1721057, PMID 16682971, PMID 16141072